Glycine, serine, alanine, and threonine metabolism in Acinetobacter baumannii Naval 78
Subsystem of AGORA2 Acinetobacter baumannii Naval 78, a genome-scale metabolic model of Acinetobacter baumannii Naval 78, version 2.01. It holds 22 reactions and 28 genes.

reaction | equation | compartment | EC | gene rule | PMID
Aminoacetone:Oxygen Oxidoreductase (Deaminating) (Flavin-Containing) | ammonioacetone + H2O + O2 -> Hydrogen peroxide + methylglyoxal + Ammonium | cytosol | 1.4.3.21, 1.4.3.4, 1.4.3.6 | ACINNAV78_RS05240 | -
aspartate kinase, irreversible | L-aspartate + ATP -> 4-Phospho-L-aspartate + ADP | cytosol | - | 903936.3.776.peg | -
aspartate-semialdehyde dehydrogenase | L-Aspartate 4-semialdehyde + NADP+ + phosphate <-> 4-Phospho-L-aspartate + H+ + NADPH | cytosol | 1.2.1.11 | 903936.3.2737_2.peg | -
choline dehydrogenase | Choline + NAD+ -> betaine aldehyde + H+ + NADH | cytosol | 1.1.1.-, 1.1.1.1 | ACINNAV78_RS05675 | -
betaine-aldehyde dehydrogenase | betaine aldehyde + H2O + NAD+ -> glycine betaine + 2 H+ + NADH | cytosol | 1.2.1.8 | ACINNAV78_RS05680 | -
betaine-aldehyde dehydrogenase | betaine aldehyde + H2O + NADP+ -> glycine betaine + 2 H+ + NADPH | cytosol | 1.2.1.8 | ACINNAV78_RS05680 | -
pro-D[c]:oxygen oxidoreductase (deaminating) | O2 + D-proline -> 1-pyrroline-2-carboxylate + Hydrogen peroxide + H+ | cytosol | 1.4.3.3 | ACINNAV78_RS22695 | -
glycerate dehydrogenase | H+ + 3-hydroxypyruvate + NADH <-> D-glycerate + NAD+ | cytosol | 1.1.1.29 | ACINNAV78_RS10605 | -
Glycerate dehydrogenase (NADP) | H+ + 3-hydroxypyruvate + NADPH <-> D-glycerate + NADP+ | cytosol | 1.1.1.79, 1.1.1.81 | ACINNAV78_RS10605 | -
homoserine dehydrogenase (NADH) | L-homoserine + NAD+ <-> L-Aspartate 4-semialdehyde + H+ + NADH | cytosol | 1.1.1.3 | 903936.3.1193.peg or 903936.3.2125.peg | -
homoserine dehydrogenase (NADPH) | L-homoserine + NADP+ <-> L-Aspartate 4-semialdehyde + H+ + NADPH | cytosol | 1.1.1.3 | 903936.3.1193.peg or 903936.3.2125.peg | -
homoserine kinase | ATP + L-homoserine -> ADP + H+ + O-phosphonato-L-homoserine(2-) | cytosol | 2.7.1.39 | 903936.3.1483_6.peg or 903936.3.1741_6.peg | -
Threonine Synthase | H2O + O-phosphonato-L-homoserine(2-) -> phosphate + L-threonine | cytosol | 4.2.3.1 | 903936.3.1192.peg | -
L-Threonine Deaminase | L-threonine -> 2-Oxobutanoate + Ammonium | cytosol | 4.3.1.19 | 903936.3.1237_1.peg or 903936.3.1371_2.peg or 903936.3.1372_2.peg or 903936.3.1759_2.peg | -
3-Phospho-D-glycerateNAD+ 2-oxidoreductase | 3-Phospho-D-glycerate + NAD+ <-> 3-phosphonatooxypyruvate(3-) + H+ + NADH | cytosol | 1.1.1.95 | 903936.3.3020.peg | -
Phosphoserine Transaminase | 3-phosphonatooxypyruvate(3-) + L-glutamate -> 2-Oxoglutarate + O-Phospho-L-serine | cytosol | 2.6.1.52 | 903936.3.947_2.peg | -
Phosphoserine Phosphatase (L-Serine) | H2O + O-Phospho-L-serine -> phosphate + L-serine | cytosol | 3.1.3.3 | 903936.3.1291_4.peg or 903936.3.1686_4.peg or 903936.3.2720_4.peg or 903936.3.859_4.peg | -
Glycine Hydroxymethyltransferase, Reversible | L-serine + 5,6,7,8-Tetrahydrofolate <-> Glycine + H2O + 5,10-Methylenetetrahydrofolate | cytosol | 2.1.2.1 | 903936.3.1077.peg | -
glycine-cleavage complex | Glycine + H+ + Lipoylprotein -> S-Aminomethyldihydrolipoylprotein + CO2 | cytosol | 1.4.4.2 | ACINNAV78_RS10055 or ACINNAV78_RS14920 | -
glycine cleavage complex | S-Aminomethyldihydrolipoylprotein + 5,6,7,8-Tetrahydrofolate -> Dihydrolipolprotein + 5,10-Methylenetetrahydrofolate + Ammonium | cytosol | 2.1.2.10 | unknown gene and ACINNAV78_RS08010 | -
glycine-cleavage complex | Dihydrolipolprotein + NAD+ -> H+ + Lipoylprotein + NADH | cytosol | 1.8.1.4 | ACINNAV78_RS06655 or ((ACINNAV78_RS10055 or ACINNAV78_RS14920) and ACINNAV78_RS08010) or (ACINNAV78_RS08010 and unknown genes | -
d_Serine deaminase | D-serine -> Ammonium + Pyruvate | cytosol | 4.3.1.18 | ACINNAV78_RS05910 | -

Genes: ACINNAV78_RS05240, 903936.3.2737_2.peg, 903936.3.776.peg, ACINNAV78_RS05680, ACINNAV78_RS05675, ACINNAV78_RS22695, ACINNAV78_RS10055, ACINNAV78_RS14920, ACINNAV78_RS08010, ACINNAV78_RS06655, 903936.3.1077.peg, ACINNAV78_RS10605, 903936.3.1193.peg, 903936.3.2125.peg, 903936.3.1483_6.peg, 903936.3.1741_6.peg, 903936.3.3020.peg, 903936.3.947_2.peg, 903936.3.1291_4.peg, 903936.3.1686_4.peg, 903936.3.2720_4.peg, 903936.3.859_4.peg, ACINNAV78_RS05910, 903936.3.1237_1.peg, 903936.3.1371_2.peg, 903936.3.1372_2.peg, 903936.3.1759_2.peg, 903936.3.1192.peg